Caccosoma_faecigallinarum_corn_gapFilled_adapted (ParkinsonLab/Chicken_microbiome): ethanolamine utilization
Organism: an organism or community that the file does not name
20 reactions and 4 genes.

1. ATP:acetate phosphotransferase, EC 2.7.2.15, 2.7.2.1
   ATP + Acetate <=> ADP + Acetylphosphate  (cytosol)
   Genes: k141_77_5647_4484

2. Ethanol:NAD+ oxidoreductase, EC 1.1.1.1
   NAD + Ethanol <=> H+ + Acetaldehyde + NADH  (cytosol)
   Genes: k141_190_27145_24548

3. acetaldehyde:NAD+ oxidoreductase (CoA-acetylating), EC 1.2.1.10
   NAD + CoA + Acetaldehyde <=> H+ + NADH + Acetyl-CoA  (cytosol)
   Genes: k141_190_27145_24548

4. Glycerol:NAD+ oxidoreductase, EC 1.1.1.1
   NAD + Glycerol <=> H+ + NADH + D-Glyceraldehyde  (cytosol)
   Genes: k141_131_6633_5851 or k141_190_27145_24548

5. butanal:NAD+ oxidoreductase (CoA-acylating), EC 1.2.1.57
   NAD + CoA + Butanal <=> H+ + NADH + Butyryl-CoA  (cytosol)
   Genes: k141_190_27145_24548

6. Retinol:NAD+ oxidoreductase, EC 1.1.1.1
   NAD + Retinol <=> H+ + NADH + Retinal  (cytosol)
   Genes: k141_190_27145_24548

7. Propane-1,3-diol:NAD+ 1-oxidoreductase, EC 1.1.1.1
   H+ + NADH + Propanal <=> NAD + Optal  (cytosol)
   Genes: k141_190_27145_24548 or k141_212_4401_5552

8. Phenylethylalcohol:NAD+ oxidoreductase, EC 1.1.1.1
   NAD + 2-phenylethanol <=> H+ + NADH + alpha-Tolualdehyde  (cytosol)
   Genes: k141_190_27145_24548

9. 4-Hydroxyphenylethanol:NAD+ oxidoreductase, EC 1.1.1.1
   NAD + Tyrosol <=> H+ + NADH + 4-Hydroxyphenylacetaldehyde  (cytosol)
   Genes: k141_190_27145_24548

10. rxn03282, EC 1.1.1.1
   NAD + 5beta-Cholestane-3alpha,7alpha,26-triol <=> H+ + NADH + 3alpha,7alpha-Dihydroxy-5beta-cholestan-26-al  (cytosol)
   Genes: k141_190_27145_24548

11. 3,4-Dihydroxyphenylethyleneglycol:NAD+ oxidoreductase, EC 1.1.1.1
   NAD + 3,4-Dihydroxyphenylethyleneglycol <=> H+ + NADH + 3,4-Dihydroxymandelaldehyde  (cytosol)
   Genes: k141_190_27145_24548

12. 3-Methylbutanol:NAD(P) oxidoreductase, EC 1.1.1.1
   NAD + Isoamyl alcohol <=> H+ + NADH + 3-Methylbutanal  (cytosol)
   Genes: k141_190_27145_24548

13. 1-hydroxymethylnaphthalene:NAD+ oxidoreductase, EC 1.1.1.1
   NAD + 1-Naphthalenemethanol <=> H+ + NADH + 1-Naphthaldehyde  (cytosol)
   Genes: k141_190_27145_24548

14. (2-naphthyl)methanol:NAD+ oxidoreductase, EC 1.1.1.1
   NAD + (2-Naphthyl)methanol <=> H+ + NADH + 2-Naphthaldehyde  (cytosol)
   Genes: k141_190_27145_24548

15. Trichloroethanol:NAD+ oxidoreductase, EC 1.1.1.1
   H+ + NADH + Chloral hydrate => H2O + NAD + Trichloroethanol  (cytosol)
   Genes: k141_190_27145_24548

16. alcophosphamide:NAD+ oxidoreductase, EC 1.1.1.1
   H+ + NADH + Aldophosphamide <=> NAD + Alcophosphamide  (cytosol)
   Genes: k141_190_27145_24548

17. 2-phenyl-1,3-propanediol monocarbamate:NAD+ oxidoreductase, EC 1.1.1.1
   NAD + 2-Phenyl-1,3-propanediol monocarbamate <=> H+ + NADH + 3-Carbamoyl-2-phenylpropionaldehyde  (cytosol)
   Genes: k141_190_27145_24548

18. 4-hydroxy-5-phenyltetrahydro-1,3-oxazin-2-one:NAD+ oxidoreductase, EC 1.1.1.1
   NAD + 4-Hydroxy-5-phenyltetrahydro-1,3-oxazin-2-one <=> H+ + NADH + 5-Phenyl-1,3-oxazinane-2,4-dione  (cytosol)
   Genes: k141_190_27145_24548

19. trans-3-Chloro-2-propene-1-ol:NAD+ oxidoreductase, EC 1.1.1.1
   NAD + trans-3-Chloro-2-propene-1-ol <=> H+ + NADH + 3-Chloroallyl aldehyde  (cytosol)
   Genes: k141_190_27145_24548

20. cis-3-Chloro-2-propene-1-ol:NAD+ oxidoreductase, EC 1.1.1.1
   NAD + cis-3-Chloro-2-propene-1-ol <=> H+ + NADH + cis-3-Chloroallyl aldehyde  (cytosol)
   Genes: k141_190_27145_24548

Genes: k141_190_27145_24548, k141_77_5647_4484, k141_131_6633_5851, k141_212_4401_5552